gapseq_com (YunliEricHsieh/IMIC): EXC-STARCH-N27
Organism: an organism or community that the file does not name
3 reactions and 6 genes.
The model file names no subsystems; reactions are grouped by the subsystem or pathway that their identifiers have in BiGG, VMH, KEGG or MetaCyc, so a group may be only a fragment of its pathway.

- ATP-c0 + H2O-c0 => H+-c0 + ADP-c0 + Phosphate-c0 in the c 8. ATP phosphohydrolase, encoded by HLX50_02235.
- ATP-c0 [c 8] + H2O-c0 [c 8] + Maltose-e0 [extracellular space] => H+-c0 [c 8] + Maltose-c0 [c 8] + ADP-c0 [c 8] + Phosphate-c0 [c 8]. TRANS-RXNAVI-26732.ce.brachyexp.CPD-3609_CPD-3609, encoded by HLX50_03260 or HLX50_14990 or HLX50_20295 or HLX50_22670.
- ATP-c0 [c 8] + H2O-c0 [c 8] + Amylotriose-e0 [extracellular space] => H+-c0 [c 8] + Amylotriose-c0 [c 8] + ADP-c0 [c 8] + Phosphate-c0 [c 8]. ATP phosphohydrolase (disaccharide-importing), encoded by HLX50_04360.